# Phosphonate and phosphinate metabolism - Pseudoalteromonas sp. NC201
KEGG pathway psen00440
Organism: Pseudoalteromonas sp. NC201 (Prokaryotes > Bacteria > other Gammaproteobacteria > Pseudoalteromonas)
Projected from a reference pathway through KEGG orthologs, so not all of it need apply to this organism.
Class: Metabolism > Metabolism of other amino acids

Natural products containing carbon-phosphorous bonds, so-called C-P compounds, are derivatives of phosphonate and phosphinate with substitution of alkyl group for hydrogen of phosphorus-hydrogen bonds. C-P compounds have been found in many organisms, but only protists and bacteria, mostly Actinobacteria, have biosynthetic capacity. A common reaction in the biosynthetic pathway is C-P bond forming reaction from phosphoenolpyruvate (PEP) to phosphonopyruvate (PnPy) catalyzed by PEP phosphomutase. 2-Aminoethylphosphonate (AEP) is the most abundant C-P compound in the natural world. AEP derivatives include phosphonoprotein, phosphonoglycan, and phosphonolipid. Other known C-P compounds are bioactive substances used in medicine (antibiotics) and agriculture (herbicide) such as fosfomycin, FR-33289, rhizocticin, and bialaphos.

Reactions
  Phosphonoacetaldehyde => Acetaldehyde. Phosphonoacetaldehyde + H2O <=> Acetaldehyde + Orthophosphate (R00747, EC 3.11.1.1). Catalysed by phosphonoacetaldehyde hydrolase: phnX (PNC201_02520).
  2-Aminoethylphosphonate => Phosphonoacetaldehyde. 2-Aminoethylphosphonate + Pyruvate <=> Phosphonoacetaldehyde + L-Alanine (R04152, EC 2.6.1.37). Catalysed by 2-aminoethylphosphonate-pyruvate transaminase: phnW (PNC201_02475).
